One subsystem of 450.90 (emmamglass/PATHGENN), a genome-scale metabolic model of Legionella longbeachae: 14 reactions and 16 genes.
The model file names no subsystems; reactions are grouped by the subsystem or pathway that their identifiers have in BiGG, VMH, KEGG or MetaCyc, so a group may be only a fragment of its pathway.
Gene identifiers with a prefix, such as llo:LLO_1524, appear to be sequence matches in KEGG and can belong to other species.

reaction | equation | compartment | EC | gene rule | PMID
Udp-2,3-Diacylglucosamine Pyrophosphatase | UDP-2,3-bis(3-hydroxytetradecanoyl)glucosamine + H2O => Lipid X + 2 H+ + UMP | cytosol | 3.6.1.54 | llo:LLO_1524 | -
Udp-2,3-Bis(3-Hydroxytetradecanoyl)Glucosamine:2,3-Bis-(3-Hydroxytetradecanoyl)-Alpha-D-Glucosaminyl-1-Phosphate 2,3-Bis(3-Hydroxytetradecanoyl)-Glucosaminyltransferase | UDP-2,3-bis(3-hydroxytetradecanoyl)glucosamine + Lipid X <=> Lipid A disaccharide + UDP | cytosol | 2.4.1.182 | bacc:BRDCF_p905 or llo:LLO_1461 | -
Lipid-A 4'-Kinase | Lipid A disaccharide + ATP <=> ADP + H+ + Lipid IV(A) | cytosol | 2.7.1.130 | nco:AAW31_10885 or llo:LLO_1085 | -
Cmp-3-Deoxy-D-Manno-Oct-2-Ulosonate:Lipid Iva 3-Deoxy-D-Manno-Oct-2-Ulosonate Transferase | Lipid IV(A) + CMP-KDO <=> KDO-lipid IV(A) + CMP + H+ | cytosol | 2.4.99.12 | hhl:Halha_2401 or llo:LLO_0556 | -
Cmp-3-Deoxy-D-Manno-Oct-2-Ulosonate:(Kdo)-Lipid Iva 3-Deoxy-D-Manno-Oct-2-Ulosonate Transferase | KDO-lipid IV(A) + CMP-KDO <=> kdo2-lipid iva + CMP + H+ | cytosol | 2.4.99.13 | hhl:Halha_2401 or llo:LLO_0556 | -
LAUROYLACYLTRAN-RXN | kdo2-lipid iva + Dodecanoyl-ACP <=> Lauroyl-KDO2-lipid IV(A) + ACP | cytosol | 2.3.1.-, 2.3.1.241 | llo:LLO_0524 | -
(R)-3-Hydroxytetradecanoly-[Acyl-Carrier-Protein]:Udp-N-Acetyl-Glucosamine 3-O-(3-Hydroxytetradecanoyl)Transferase | UDP-N-acetylglucosamine + H+ + HMA <=> UDP-3-O-(beta-hydroxymyristoyl)-N-acetylglucosamine + ACP | cytosol | 2.3.1.129 | llo:LLO_2684 | -
LpxC deacetylase | H2O + UDP-3-O-(beta-hydroxymyristoyl)-N-acetylglucosamine <=> Acetate + UDP-3-O-(beta-hydroxymyristoyl)-D-glucosamine | cytosol | 3.5.1.108 | llo:LLO_2750 | -
(3R)-3-Hydroxymyristoyl-[Acyl-Carrier Protein]:Udp-3-O-[(3R)-3-Hydroxymyristoyl]-Alpha-D-Glucosamine N-Acetyltransferase | UDP-2,3-bis(3-hydroxytetradecanoyl)glucosamine + ACP <=> UDP-3-O-(beta-hydroxymyristoyl)-D-glucosamine + HMA | cytosol | 2.3.1.191 | llo:LLO_2686 or llo:LLO_3315 | -
sedoheptulose 7-phosphate isomerase | Sedoheptulose7-phosphate <=> D-Glycero-D-manno-heptose7-phosphate | cytosol | 5.3.1.28 | llo:LLO_3434 | -
D-glycero-alpha-D-manno-heptose 7-phosphate aldose-ketose-isomerase | Sedoheptulose7-phosphate <=> (5R)-5-[(1R)-1-hydroxy-2-(phosphonatooxy)ethyl]-alpha-D-lyxopyranose | cytosol | 5.3.1.28 | llo:LLO_3434 | -
2-Dehydro-3-deoxy-D-octonate-8-phosphate | H2O + Phosphoenolpyruvate + D-Arabinose5-phosphate => 3-Deoxy-D-manno-octulosonate8-phosphate + Phosphate | cytosol | 2.5.1.55, 4.1.2.16 | llo:LLO_1040 | -
3-Deoxy-Manno-Octulosonate-8-Phosphatase | H2O + 3-Deoxy-D-manno-octulosonate8-phosphate => Phosphate + KDO | cytosol | 3.1.3.45 | llo:LLO_2024 | -
CTP:3-deoxy-D-manno-octulosonate cytidylyltransferase | KDO + CTP => CMP-KDO + PPi + H+ | cytosol | 2.7.7.38 | llo:LLO_3306 | -

Subsystem: Lipopolysaccharide biosynthesis